One subsystem of 401472.3 (emmamglass/ProbioticsAndWomensHealth), a genome-scale metabolic model of Corynebacterium ureicelerivorans: 5 reactions and 1 gene.
The model file names no subsystems; reactions are grouped by the subsystem or pathway that their identifiers have in BiGG, VMH, KEGG or MetaCyc, so a group may be only a fragment of its pathway.
Gene identifiers with a prefix, such as krs:EQG70_04350, appear to be sequence matches in KEGG and can belong to other species.

- 4-Fluorobenzoate + NADH + O2 + H+ <=> 4-Fluorocyclohexadiene-cis,cis-1,2-diol-1-carboxylate + NAD in the cytosol. 4-fluorobenzoate,NADH:oxygen oxidoreductase (1,2-hydroxylating) (EC 1.14.12.10), encoded by krs:EQG70_04350.
- 2-Fluorobenzoate + NADH + O2 + H+ <=> 2-Fluorocyclohexadiene-cis,cis-1,2-diol-1-carboxylate + NAD in the cytosol. 2-fluorobenzoate,NADH:oxygen oxidoreductase (1,2-hydroxylating) (EC 1.14.12.10), encoded by krs:EQG70_04350.
- 3-Fluorobenzoate + NADH + O2 + H+ <=> 3-Fluorocyclohexadiene-cis,cis-1,2-diol-1-carboxylate + NAD in the cytosol. 3-fluorobenzoate,NADH:oxygen oxidoreductase (1,2-hydroxylating) (EC 1.14.12.10), encoded by krs:EQG70_04350.
- NADH + O2 + H+ + 2-Fluorobenzoate <=> 6-Fluorocyclohexadiene-cis,cis-1,2-diol-1-carboxylate + NAD in the cytosol. 2-fluorobenzoate,NADH:oxygen oxidoreductase (1,2-hydroxylating) (EC 1.14.12.10), encoded by krs:EQG70_04350.
- NADH + O2 + H+ + 3-Fluorobenzoate <=> 5-Fluorocyclohexadiene-cis,cis-1,2-diol-1-carboxylate + NAD in the cytosol. 3-fluorobenzoate,NADH:oxygen oxidoreductase (1,2-hydroxylating) (EC 1.14.12.10), encoded by krs:EQG70_04350.

Subsystem: Fluorobenzoate degradation